Path2Models BMID000000142457: Butanoate metabolism
Organism: Mycoplasma genitalium M6320
2 reactions and 3 genes.
The model assigns no subsystems; reactions are grouped by the KEGG pathway of their KEGG reaction, so a group may be only a fragment of its pathway. Arrows are two-way because the pipeline did not curate directions.

1. Acetyl-CoA:formate C-acetyltransferase, EC 1.97.1.4, 2.3.1.54
   CoA + pyruvate <=> acetyl-CoA(4-) + formate  (intracellular)
   Genes: CM1_01645 or CM1_01650 or CM1_01655
   KEGG R00212

2. pyruvate:ferredoxin 2-oxidoreductase (CoA-acetylating), EC 1.2.7.-, 1.2.7.1
   H(+) + CO(2) + reduced ferredoxin + acetyl-CoA(4-) <=> CoA + oxidized ferredoxin + pyruvate  (intracellular)
   Genes: CM1_01645 or CM1_01650 or CM1_01655
   KEGG R01196

Genes: CM1_01645, CM1_01650, CM1_01655